# Glyoxylate and dicarboxylate metabolism - Acinetobacter baumannii AB5075-UW
KEGG pathway aban00630
Organism: Acinetobacter baumannii AB5075-UW (Prokaryotes > Bacteria > other Gammaproteobacteria > Acinetobacter)
Genes are placed on KEGG's reference pathway by orthology. The organism may not use every step.
Class: Metabolism > Carbohydrate metabolism

[Glyoxylate cycle (module M00012, complete in this genome)]
1. Acetyl-CoA + Oxaloacetate <=> Citrate. Citrate + CoA <=> Acetyl-CoA + H2O + Oxaloacetate (R00351, EC 2.3.3.1, 2.3.3.5). Catalysed by citrate synthase: gltA (ABUW_0867); 2-methylcitrate synthase: prpC (ABUW_3807).
2. Citrate <=> cis-Aconitate. Citrate <=> cis-Aconitate + H2O (R01325, EC 4.2.1.3). Catalysed by aconitate hydratase 2 / 2-methylisocitrate dehydratase: acnB (ABUW_1593); aconitate hydratase A / 2-methylisocitrate dehydratase: acnA (ABUW_3346).
3. cis-Aconitate <=> Isocitrate. Isocitrate <=> cis-Aconitate + H2O (R01900, EC 4.2.1.3). Catalysed by aconitate hydratase 2 / 2-methylisocitrate dehydratase: acnB; aconitate hydratase A / 2-methylisocitrate dehydratase: acnA.
4. Isocitrate => Glyoxylate. Isocitrate <=> Succinate + Glyoxylate (R00479, EC 4.1.3.1). Catalysed by isocitrate/methylisocitrate lyase: aceA (ABUW_2888).
5. Acetyl-CoA + Glyoxylate <=> (S)-Malate. (S)-Malate + CoA <=> Acetyl-CoA + H2O + Glyoxylate (R00472, EC 2.3.3.9). Catalysed by malate synthase: glcB (ABUW_2234).
6. (S)-Malate <=> Oxaloacetate. (S)-Malate + NAD+ <=> Oxaloacetate + NADH + H+ (R00342, EC 1.1.1.37). Catalysed by malate dehydrogenase: mdh (ABUW_0467).

[Further reactions]
Acetyl-CoA => Acetoacetyl-CoA. 2 Acetyl-CoA <=> CoA + Acetoacetyl-CoA (R00238, EC 2.3.1.9). Catalysed by acetyl-CoA C-acetyltransferase: ABUW_0638, ABUW_0647, ABUW_1674, ABUW_2099.
Propanoyl-CoA => (S)-Methylmalonyl-CoA. ATP + Propanoyl-CoA + HCO3- <=> ADP + Orthophosphate + (S)-Methylmalonyl-CoA (R01859, EC 6.4.1.3). Catalysed by acetyl-CoA/propionyl-CoA/long-chain acyl-CoA carboxylase, biotin carboxylase, biotin carboxyl carrier protein: bccA (ABUW_2603).
2-Phosphoglycolate => Glycolate. 2-Phosphoglycolate + H2O <=> Glycolate + Orthophosphate (R01334, EC 3.1.3.18). Catalysed by phosphoglycolate phosphatase: ABUW_0083, ABUW_3104, ABUW_3475, gph (ABUW_3604).
Hydrogen peroxide => Oxygen. 2 Hydrogen peroxide <=> Oxygen + 2 H2O (R00009, EC 1.11.1.6). Catalysed by catalase: katE (ABUW_2436), ABUW_2504.
Glycine => L-Serine. 5,10-Methylenetetrahydrofolate + Glycine + H2O <=> Tetrahydrofolate + L-Serine (R00945, EC 2.1.2.1). Catalysed by glycine hydroxymethyltransferase: glyA (ABUW_1333).
Hydroxypyruvate => D-Glycerate. D-Glycerate + NAD+ <=> Hydroxypyruvate + NADH + H+ (R01388, EC 1.1.1.81). Catalysed by glyoxylate/hydroxypyruvate/2-ketogluconate reductase: tkrA (ABUW_1449).
Hydroxypyruvate => D-Glycerate. D-Glycerate + NADP+ <=> Hydroxypyruvate + NADPH + H+ (R01392, EC 1.1.1.79, 1.1.1.81). Catalysed by glyoxylate/hydroxypyruvate/2-ketogluconate reductase: tkrA.
Glycine => Ammonia. Glycine + Tetrahydrofolate + NAD+ <=> 5,10-Methylenetetrahydrofolate + Ammonia + CO2 + NADH + H+ (R01221, EC 1.4.1.27). Catalysed by dihydrolipoyl dehydrogenase: ABUW_0513, lpdA1 (ABUW_0874), lpdA2 (ABUW_2128); glycine cleavage system H protein: gcvH (ABUW_2283).
Glycolate <=> Glyoxylate. Glycolate + NADP+ <=> Glyoxylate + NADPH + H+ (R00465, EC 1.1.1.79). Catalysed by glyoxylate/hydroxypyruvate/2-ketogluconate reductase: tkrA.
L-Glutamate => L-Glutamine. ATP + L-Glutamate + Ammonia <=> ADP + Orthophosphate + L-Glutamine (R00253, EC 6.3.1.2). Catalysed by glutamine synthetase: glnA (ABUW_1207).
Hydroxypyruvate <=> 2-Hydroxy-3-oxopropanoate (R01394, EC 5.3.1.22). Catalysed by hydroxypyruvate isomerase: hyi (ABUW_3309).
D-Glycerate <=> 2-Hydroxy-3-oxopropanoate. D-Glycerate + NAD+ <=> 2-Hydroxy-3-oxopropanoate + NADH + H+ (R01745, EC 1.1.1.60). Catalysed by 2-hydroxy-3-oxopropionate reductase: ABUW_1939.
D-Glycerate <=> 2-Hydroxy-3-oxopropanoate. D-Glycerate + NADP+ <=> 2-Hydroxy-3-oxopropanoate + NADPH + H+ (R01747, EC 1.1.1.60). Catalysed by 2-hydroxy-3-oxopropionate reductase: ABUW_1939.
D-Glycerate => 2-Phospho-D-glycerate. D-Glycerate + ATP <=> 2-Phospho-D-glycerate + ADP (R08572, EC 2.7.1.165). Catalysed by glycerate 2-kinase: ABUW_0943.
Acetate => Acetyl-CoA. ATP + Acetate + CoA <=> AMP + Diphosphate + Acetyl-CoA (R00235, EC 6.2.1.1). Catalysed by acetyl-CoA synthetase: acsA (ABUW_0175), ABUW_1574, ABUW_3781.
4-Hydroxy-2-oxoglutarate <=> Pyruvate + Glyoxylate (R00470, EC 4.1.3.42). Catalysed by 2-dehydro-3-deoxyphosphogluconate aldolase / (4S)-4-hydroxy-2-oxoglutarate aldolase: eda (ABUW_3393).
N-Formylderivatives => Formate. 10-Formyltetrahydrofolate + H2O <=> Formate + Tetrahydrofolate (R00944, EC 3.5.1.10). Catalysed by formyltetrahydrofolate deformylase: purU (ABUW_3427).
meso-Tartaric acid <=> 2-Hydroxy-3-oxosuccinate. meso-Tartaric acid + NAD+ <=> 2-Hydroxy-3-oxosuccinate + NADH + H+ (R02545, EC 1.1.1.93). Catalysed by tartrate dehydrogenase/decarboxylase / D-malate dehydrogenase: ABUW_3077.
(R,R)-Tartaric acid <=> 2-Hydroxy-3-oxosuccinate. (R,R)-Tartaric acid + NAD+ <=> 2-Hydroxy-3-oxosuccinate + NADH + H+ (R06180, EC 1.1.1.93). Catalysed by tartrate dehydrogenase/decarboxylase / D-malate dehydrogenase: ABUW_3077.

[Modules complete in this genome]
Glyoxylate cycle (M00012)
